Intracellular source/sink in Pseudomonas putida KT2440
Subsystem of m9-EX_glc_e:3.72-EX_glcn_e:3.72Context_Model (extrevaro/e-merlin), a genome-scale metabolic model of Pseudomonas putida KT2440. It holds 1 reaction.
The model file names no subsystems; reactions are grouped by the subsystem or pathway that their identifiers have in BiGG, VMH, KEGG or MetaCyc, so a group may be only a fragment of its pathway.

Boundary reactions, cytosol, enters the system: Peptide pqqA from Pseudomonas putida MWTKPAYTDLRIGFEVTMYFANR.